Gut microbiome atlas model msp_0463: Drug metabolism - other enzymes
Organism: [Clostridium] sp. CAG:167 (metagenomic species pangenome msp_0463)
8 reactions.
The model file names no subsystems; reactions are grouped by the subsystem or pathway that their identifiers have in BiGG, VMH, KEGG or MetaCyc, so a group may be only a fragment of its pathway.

1. 5'-deoxy-5-fluorocytidine aminohydrolase, EC 3.5.4.5
   NH3 + Doxifluridine → H2O + H+ + 5'-Deoxy-5-fluorocytidine  (cytosol)

2. 5-fluorouridine monophosphate:diphosphate, EC 2.4.2.10
   PRPP + 5-FU → PPi + 5-Fluorouridine monophosphate  (cytosol)

3. ATP:5-fluorouridine 5'-phosphotransferase, EC 2.7.1.48
   ATP + 5-Fluorouridine ⇌ ADP + 5-Fluorouridine monophosphate  (cytosol)

4. 6-thioinosine 5'-monophosphate:diphosphate, EC 2.4.2.8
   PRPP + Mercaptopurine ⇌ PPi + 6-Thioinosine 5'-monophosphate  (cytosol)

5. 6-thioinosine 5'-monophosphate:NAD+ oxidoreductase, EC 1.1.1.205
   H2O + NAD + 6-Thioinosine 5'-monophosphate ⇌ NADH + H+ + 6-Thioxanthine 5'-monophosphate  (cytosol)

6. 6-methylthiopurine 5'-monophosphate ribonucleotide:diphosphate, EC 2.4.2.8
   PRPP + 6-Methylmercaptopurine → PPi + 6-Methylthioinosine-5'-monophosphate  (cytosol)

7. 6-thioguanosine monophosphate:diphosphate, EC 2.4.2.8
   PRPP + Thioguanine ⇌ PPi + 6-Thioguanosine monophosphate  (cytosol)

8. 6-thioxanthine 5'-monophosphate:L-glutamine amido-ligase, EC 6.3.5.2
   PPi + AMP + L-Glutamate + H+ + 6-Thioguanosine monophosphate → H2O + ATP + L-Glutamine + 6-Thioxanthine 5'-monophosphate  (cytosol)